# Cardiolipin Biosynthesis CL(18:2(9Z,12Z)/18:2(9Z,12Z)/22:5(7Z,10Z,13Z,16Z,19Z)/22:5(4Z,7Z,10Z,13Z,16Z)) (SMP0079637, PW080653)

Organism: Bos taurus
Category: Metabolite Pathway / Metabolic
Propagated by homology from SMP0029439

## Description
Cardiolipin (CL) is an important component of the inner mitochondrial membrane where it constitutes about 20% of the total lipid composition. It is essential for the optimal function of numerous enzymes that are involved in mitochondrial energy metabolism. (Wikipedia) Cardiolipin biosynthesis occurs mainly in the mitochondria, but there also exists an alternative synthesis route for CDP-diacylglycerol that takes place in the endoplasmic reticulum. This second route may supplement this pathway. All membrane-localized enzymes are coloured dark green in the image. First, dihydroxyacetone phosphate (or glycerone phosphate) from glycolysis is used by the cytosolic enzyme glycerol-3-phosphate dehydrogenase [NAD(+)] to synthesize sn-glycerol 3-phosphate. Second, the mitochondrial outer membrane enzyme glycerol-3-phosphate acyltransferase esterifies an acyl-group to the sn-1 position of sn-glycerol 3-phosphate to form 1-acyl-sn-glycerol 3-phosphate (lysophosphatidic acid or LPA). Third, the enzyme 1-acyl-sn-glycerol-3-phosphate acyltransferase converts LPA into phosphatidic acid (PA or 1,2-diacyl-sn-glycerol 3-phosphate) by esterifying an acyl-group to the sn-2 position of the glycerol backbone. PA is then transferred to the inner mitochondrial membrane to continue cardiolipin synthesis. Fourth, magnesium-dependent phosphatidate cytidylyltransferase catalyzes the conversion of PA into CDP-diacylglycerol. Fifth, CDP-diacylglycerol--glycerol-3-phosphate 3-phosphatidyltransferase synthesizes phosphatidylglycerophosphate (PGP). Sixth, phosphatidylglycerophosphatase and protein-tyrosine phosphatase dephosphorylates PGP to form phosphatidylglycerol (PG). Last, cardiolipin synthase catalyzes the synthesis of cardiolipin by transferring a phosphatidyl group from a second CDP-diacylglycerol to PG. It requires a divalent metal cation cofactor.

## Reactions
1. NADH + Dihydroxyacetone phosphate + Hydrogen Ion => NAD + Glycerol 3-phosphate; catalyst: Glycerol-3-phosphate dehydrogenase [NAD(+)], cytoplasmic (GPD1)
2. Linoleoyl-CoA + Glycerol 3-phosphate => Coenzyme A + LPA(18:2(9Z,12Z)/0:0); catalyst: Dihydroxyacetone phosphate acyltransferase (GNPAT)
3. Linoleoyl-CoA + LPA(18:2(9Z,12Z)/0:0) => Coenzyme A + PA(18:2(9Z,12Z)/18:2(9Z,12Z)); catalyst: 1-acyl-sn-glycerol-3-phosphate acyltransferase delta (AGPAT4)
4. Transport: PA(18:2(9Z,12Z)/18:2(9Z,12Z)) [Mitochondrial Outer Membrane] => PA(18:2(9Z,12Z)/18:2(9Z,12Z)) [Mitochondrial Inner Membrane]
5. Cytidine triphosphate + PA(18:2(9Z,12Z)/18:2(9Z,12Z)) => CDP-DG(18:2(9Z,12Z)/18:2(9Z,12Z)) + Pyrophosphate; catalyst: Phosphatidate cytidylyltransferase 2 (CDS2); EC 2.7.7.41
6. CDP-DG(18:2(9Z,12Z)/18:2(9Z,12Z)) + Glycerol 3-phosphate => Cytidine monophosphate + PGP(18:2(9Z,12Z)/18:2(9Z,12Z)); catalyst: CDP-diacylglycerol--glycerol-3-phosphate 3-phosphatidyltransferase, mitochondrial (PGS1); EC 2.7.8.5
7. Water + PGP(18:2(9Z,12Z)/18:2(9Z,12Z)) => Phosphate + PG(18:2(9Z,12Z)/18:2(9Z,12Z)); catalyst: Protein tyrosine phosphatase, mitochondrial 1 (PTPMT1)
8. CDP-DG(22:5(7Z,10Z,13Z,16Z,19Z)/22:5(4Z,7Z,10Z,13Z,16Z)) + PG(18:2(9Z,12Z)/18:2(9Z,12Z)) => Cytidine monophosphate + CL(18:2(9Z,12Z)/18:2(9Z,12Z)/22:5(7Z,10Z,13Z,16Z,19Z)/22:5(4Z,7Z,10Z,13Z,16Z)); catalyst: CRLS1 protein (CRLS1)

## Linked pathways
Glycolysis via Dihydroxyacetone phosphate

## Proteins
Glycerol-3-phosphate dehydrogenase [NAD(+)], cytoplasmic (GPD1, Q5EA88); Phosphatidate cytidylyltransferase 2 (CDS2, A0JNC1); Dihydroxyacetone phosphate acyltransferase (GNPAT, A4IF87); CDP-diacylglycerol--glycerol-3-phosphate 3-phosphatidyltransferase, mitochondrial (PGS1, Q2KJ28); CRLS1 protein (CRLS1, A5PJS7); Protein tyrosine phosphatase, mitochondrial 1 (PTPMT1, Q2NKZ7); 1-acyl-sn-glycerol-3-phosphate acyltransferase delta (AGPAT4, Q5E9R2)

## Metabolites
CDP-DG(18:2(9Z,12Z)/18:2(9Z,12Z)); CDP-DG(22:5(7Z,10Z,13Z,16Z,19Z)/22:5(4Z,7Z,10Z,13Z,16Z)); CL(18:2(9Z,12Z)/18:2(9Z,12Z)/22:5(7Z,10Z,13Z,16Z,19Z)/22:5(4Z,7Z,10Z,13Z,16Z)); Coenzyme A; Cytidine monophosphate; Cytidine triphosphate; Dihydroxyacetone phosphate; Glycerol 3-phosphate; Hydrogen Ion; LPA(18:2(9Z,12Z)/0:0); Linoleoyl-CoA; NAD; NADH; PA(18:2(9Z,12Z)/18:2(9Z,12Z)); PG(18:2(9Z,12Z)/18:2(9Z,12Z)); PGP(18:2(9Z,12Z)/18:2(9Z,12Z)); Phosphate; Pyrophosphate; Water

## References
PMID 22409430, PMID 16305752, PMID 19393038